De Novo Triacylglycerol Biosynthesis TG(i-19:0/i-24:0/8:0) (PW165437)

Organism: Bos taurus
Category: Metabolic
Propagated by homology from PW040724

Summary
A triglyceride (TG, triacylglycerol, TAG, or triacylglyceride) is an ester derived from glycerol and three fatty acids. Triglycerides are the main constituents of body fat in humans and other animals, as well as vegetable fat. They are also present in the blood to enable the bidirectional transference of adipose fat and blood glucose from the liver, and are a major component of human skin oils. (Wikipedia) De novo biosynthesis of triglycerides is also known as the phosphatidic acid pathway, and it is mainly associated with the liver and adipose tissue. All membrane-localized enzymes are coloured dark green in the image. First, dihydroxyacetone phosphate (or glycerone phosphate) from glycolysis is used by the cytosolic enzyme glycerol-3-phosphate dehydrogenase [NAD(+)] to synthesize sn-glycerol 3-phosphate. Second, the mitochondrial outer membrane enzyme glycerol-3-phosphate acyltransferase esterifies an acyl-group to the sn-1 position of sn-glycerol 3-phosphate to form 1-acyl-sn-glycerol 3-phosphate (lysophosphatidic acid or LPA). The next three steps are localized to the endoplasmic reticulum membrane. The enzyme 1-acyl-sn-glycerol-3-phosphate acyltransferase converts LPA into phosphatidic acid (1,2-diacyl-sn-glycerol 3-phosphate) by esterifying an acyl-group to the sn-2 position of the glycerol backbone. Next, magnesium-dependent phosphatidate phosphatase catalyzes the conversion of phosphatidic acid into diacylglycerol. Last, the enzyme diacylglycerol O-acyltransferase synthesizes triacylglycerol from diacylglycerol and a fatty acyl-CoA.

Reactions among these elements
1. Dihydroxyacetone phosphate + NADH => Glycerol 3-phosphate + NAD; catalysed by Glycerol-3-phosphate dehydrogenase [NAD(+)], cytoplasmic (GPD1)
2. Isononadecanoyl-CoA + Glycerol 3-phosphate => Coenzyme A + LysoPA(i-19:0/0:0); catalysed by Glycerol-3-phosphate acyltransferase (GNPAT), glycerol-3-phosphate acyltransferase
3. LysoPA(i-19:0/0:0) + Isotetracosanoyl-CoA => Coenzyme A + PA(i-19:0/i-24:0); catalysed by 1-Acyl-sn-glycerol-3-phosphate acyltransferase (AGPAT1)
4. PA(i-19:0/i-24:0) + Water => DG(i-19:0/i-24:0/0:0) + Phosphate; catalysed by Phosphatidate phosphatase
5. DG(i-19:0/i-24:0/0:0) + Octanoyl-CoA => TG(i-19:0/i-24:0/8:0) + Coenzyme A; catalysed by Diacylglycerol O-acyltransferase

Proteins
Glycerol-3-phosphate dehydrogenase [NAD(+)], cytoplasmic (GPD1, Q5EA88); Glycerol-3-phosphate dehydrogenase [NAD(+)], cytoplasmic (GPD1, Q2HJE6); Glycerol-3-phosphate acyltransferase; 1-acyl-sn-glycerol-3-phosphate acyltransferase

Genes in the diagram
GPAM, AGPAT1, LPIN1, DGAT1

Metabolites
Coenzyme A; DG(i-19:0/i-24:0/0:0); Dihydroxyacetone phosphate; Glycerol 3-phosphate; Hydrogen Ion; Isononadecanoyl-CoA; Isotetracosanoyl-CoA; LysoPA(i-19:0/0:0); NAD; NADH; Octanoyl-CoA; PA(i-19:0/i-24:0); Phosphate; TG(i-19:0/i-24:0/8:0); Water